2702.528 (emmamglass/bacterialvaginosis_interactions): Reactions with no subsystem
Organism: Gardnerella vaginalis
110 reactions and 99 genes.
Identifiers like mro:MROS_1678 are KEGG genes, often of other species, which seem to stand in for this genome's matching genes.

1. ATP:N-acetyl-D-glucosamine 1-phosphotransferase (rxn15882_c), EC 2.7.1.162
   N-Acetyl-beta-D-glucosamine + ATP ⇌ 2-acetamido-2-deoxy-1-O-phosphonato-alpha-D-glucopyranose + ADP + H+  (cytosol)
   Genes: mro:MROS_1678 or labp:FJ695_01545

2. Pled (rxn26310_c), EC 2.7.7.65
   2 GTP ⇌ cdiGMP + 2 PPi + 2 H+  (cytosol)
   Genes: dak:DaAHT2_1538 or psm:PSM_A2681 or msj:MSSAC_2753 or gee:GM3708_805 or kst:KSMBR1_1896

3. Glycodeoxycholate amidohydrolase (rxn03094_c), EC 3.5.1.24
   Glycodeoxycholate + H2O ⇌ Deoxycholate + Glycine  (cytosol)
   Genes: cbb:CLD_2374 or lsj:LSJ_0788 or btp:D805_0402 or cbf:CLI_2250

4. Threonine dehydrogenase (rxn13143_c)
   H2O + NAD + L-Threonine ⇌ NADH + Acetate + Glycine + 2 H+  (cytosol)

5. O3-Acetyl-L-serine acetate-lyase (adding hydrogen sulfide) (rxn33241_c), EC 2.5.1.47, 2.5.1.49
   H2S2O3 + O-Acetyl-L-serine + trdrd ⇌ Acetate + H+ + Sulfite + L-Cysteine + trdox  (cytosol)
   Genes: lpg:BB562_05050 or pfla:Pflav_073950

6. Citrate Oxaloacetate-Lyase (Forming Acetate From The Pro-S Carboxymethyl Group Of Citrate) (rxn00265_c), EC 4.1.3.6
   Citrate ⇌ Acetate + Oxaloacetate  (cytosol)

7. Hydrogen Sulfide Nadp Oxidoreductase (rxn31408_c)
   3 H2O + NADP + H2S ⇌ NADPH + 5 H+ + Sulfite  (cytosol)
   Genes: cug:C1N91_13290 or rpc:RPC_0660

8. O-Succinylhomoserine (Thiol)-Lyase (rxn32907_c), EC 2.5.1.48
   L-Cysteine + O-Succinyl-L-homoserine → Cystathionine + Succinate + H+  (cytosol)
   Genes: lor:AYI71_14770

9. biotin synthase (ala-L producing) (rxn10089_c)
   L-Cysteine + Dethiobiotin → L-Alanine + 2 H+ + BIOT  (cytosol)

10. N-Acetylmuramoyl-Ala amidohydrolase (rxn02875_c), EC 3.5.1.28
   N-Acetylmuramoyl-Ala + H2O ⇌ N-Acetyl-D-muramoate + L-Alanine  (cytosol)
   Genes: cno:NT01CX_2157 or stn:STND_1949 or sgo:SGO_2013 or cdj:BFC22_03470 or ssr:SALIVB_1124 or lho:LOOC260_110020 or roc:HF520_02550 or cth:Cthe_0605

11. aminopeptidase (ala-leu) (rxn30240_c)
   L-ala-L-leu + H2O ⇌ L-Leucine + L-Alanine  (cytosol)

12. aminopeptidase (ala-gln) (rxn30241_c)
   L-ala-L-gln + H2O ⇌ L-Alanine + L-Glutamine  (cytosol)

13. aminopeptidase (met-ala) (rxn30247_c)
   L-met-L-ala + H2O ⇌ L-Alanine + L-Methionine  (cytosol)

14. Protein biosynthesis (protein_rxn)
   0.5 L-Valine + 0.5 L-Alanine + 0.25 L-Arginine + 0.5 L-Asparagine + 0.5 L-Aspartate + 0.05 L-Cysteine + 0.25 L-Glutamine + 0.5 L-Glutamate + 0.5 Glycine + 0.05 L-Histidine + 0.5 L-Isoleucine + 0.5 L-Leucine + 0.5 L-Lysine + 0.25 L-Methionine + 0.5 L-Phenylalanine + 0.25 L-Proline + 0.5 L-Serine + 0.5 L-Threonine + 0.05 L-Tryptophan + 0.25 L-Tyrosine + H2O + 20 ATP → Protein biosynthesis + 20 ADP + 20 Phosphate  (cytosol)

15. Biomass Reaction (biomass_GmPos)
   0.4 Protein biosynthesis + 0.15 RNA transcription + 0.05 DNA replication + 0.05 Lipid + 0.2 Cell Wall polymer + 0.2 Cofactor Pool + 20 H2O + 20 ATP → Biomass + 20 ADP + 20 Phosphate  (cytosol)

16. L Glutamate Ferredoxin Oxidoreductase Transaminating (rxn31383_c)
   10 2-Oxoglutarate + 10 L-Glutamine + 20 H+ + 7 Reducedferredoxin ⇌ 20 L-Glutamate + 7 Oxidizedferredoxin  (cytosol)

17. E 4 Hydroxy 3 Methylbut 2 En 1 Yl Diphosphate Oxidized Ferredoxin Oxidoreductase Hydrating (rxn31548_c)
   10 H+ + 5 2-C-methyl-D-erythritol2-4-cyclodiphosphate + 2 Reducedferredoxin ⇌ 5 H2O + 5 1-Hydroxy-2-methyl-2-butenyl 4-diphosphate + 2 Oxidizedferredoxin  (cytosol)

18. Cofactor Pool (cofactor_rxn)
   0.005 ABEE + 0.005 K+ + 0.005 BIOT + 0.005 PAN + 0.005 Pyridoxol + 0.005 Folate + 0.005 Nicotinamide + 0.005 Riboflavin + 0.005 Thiamin + 0.005 Co2+ + 0.005 Mn2+ + 0.005 Mg + 0.005 Na+ + 0.005 Ca2+ + 0.005 Fe2+ + 0.005 Cl- + 0.005 Acetyl-CoA + 0.0005 CoA + 0.0005 FAD + 0.005 NAD + 0.005 NADH + 0.005 NADP + 0.005 NADPH + 0.005 ATP + 0.005 ADP + 0.5 Phosphate + 0.005 PPi + 0.005 GTP + 0.005 GDP → Cofactor Pool  (cytosol)

19. Acetyl-Phosphate Ammonia:Thioredoxin Disulfide Oxidoreductase(Glycine-Forming) (rxn11676_c), EC 1.21.4.2
   H2O + NH3 + Acetylphosphate + trdox ⇌ Phosphate + Glycine + H+ + trdrd  (cytosol)

20. Taurodeoxycholate amidohydrolase (rxn03095_c), EC 3.5.1.24
   Taurodeoxycholate + H2O ⇌ Taurine + Deoxycholate  (cytosol)
   Genes: cbb:CLD_2374 or lsj:LSJ_0788 or btp:D805_0402 or cbf:CLI_2250

21. glutathione-disulfide reductase (rxn34789_c), EC 1.8.1.7
   NADH + H+ + Oxidized glutathione ⇌ NAD + 2 GSH  (cytosol)
   Genes: lrr:N134_07815 or llm:llmg_2331

22. ATP:adenylylsulfate 3'-phosphotransferase (rxn03372_c), EC 2.7.1.25
   Adenylylselenate + ATP ⇌ 3'-Phosphoadenylylselenate + ADP + H+  (cytosol)
   Genes: rpa:RPA0753 or dvn:HQ394_03370 or aol:S58_11700 or fer:FNB15_04195 or rpc:RPC_4017 or bcee:V568_102001 or hhl:Halha_2370

23. Monocarboxylic acid amide amidohydrolase (rxn06522_c), EC 3.5.1.4
   Monocarboxylic acid amide + H2O ⇌ Carboxylic acid + NH3  (cytosol)
   Genes: lmu:LBLM1_05515 or lagg:B0E33_10030 or vei:Veis_0353

24. 2-dehydro-L-idonate:NADP+ 5-oxidoreductase (rxn15833_c), EC 1.1.1.274
   2-Dehydro-D-galactonate + NADP ⇌ 2,5-diketo-D-gluconate + NADPH + H+  (cytosol)
   Genes: sro:Sros_7952 or scz:ABE83_04520 or halr:EFA46_003105 or lps:LPST_C2373 or lrt:LRI_0118 or wko:WKK_03690 or gan:UMN179_01041 or lru:HMPREF0538_21109 or svl:Strvi_6015 or aab:A4R43_38380

25. UDP-glucose:ditrans,octacis-undecaprenyl-phosphate glucose phosphotransferase (rxn16485_c), EC 2.7.8.31
   (2Z,6Z,10Z,14Z,18Z,22Z,26Z,30Z,34E,38E)-3,7,11,15,19,23,27,31,35,39,43-undecamethyltetratetraconta-2,6,10,14,18,22,26,30,34,38,42-undecaen-1-yl phosphate + UDP-glucose ⇌ alpha-D-Glucopyranosyl-diphospho-ditrans,octacis-undecaprenol + UMP  (cytosol)
   Genes: bic:LMTR13_09660

26. rxn03282 (rxn03282_c), EC 1.1.1.1
   5beta-Cholestane-3alpha,7alpha,26-triol + NAD ⇌ 3alpha,7alpha-Dihydroxy-5beta-cholestan-26-al + NADH + H+  (cytosol)
   Genes: reh:H16_B1699 or lre:Lreu_1589

27. NADH:(quinone-acceptor) oxidoreductase (rxn06429_c), EC 1.6.5.2
   Vitamin K + NADH + H+ ⇌ Reduced Vitamin K + NAD  (cytosol)
   Genes: paih:ASL14_12330 or lrr:N134_00945 or lgl:AO203_08005 or cmb:CSW64_19710 or lft:FG051_05930 or lac:LBA1001 or pek:FFJ24_024330

28. 1.3.1.10-RXN (rxn37889_c), EC 1.3.1.104, 1.3.1.39
   Acyl-[acyl-carrier protein] + NADP ⇌ trans-2,3-Dehydroacyl-[acyl-carrier protein] + NADPH + H+  (cytosol)
   Genes: lrt:LRI_0988

29. R05617_c (rxn31476_c)
   14 Farnesylfarnesylgeraniol + 37 1-4-Dihydroxy-2-naphthoate ⇌ 27 CO2 + 14 PPi + 135 H+ + 47 2dmmq7  (cytosol)
   Genes: lrr:N134_06025

30. 4-Carboxy-4-hydroxy-2-oxoadipate hydro-lyase (rxn03272_c), EC 4.2.1.80
   4-Carboxy-4-hydroxy-2-oxoadipate ⇌ 4-Carboxy-2-oxo-3-hexenedioate + H2O  (cytosol)
   Genes: lmu:LBLM1_10140

31. Reduced-Riboflavin:Nad+ Oxidoreductase (rxn08521_c), EC 1.5.1.30, 1.5.1.41
   NADH + 2 H+ + Riboflavin ⇌ Reduced riboflavin + NAD  (cytosol)
   Genes: ljo:LJ_0549 or lamy:B1745_06620

32. Fadh2:Nad+ Oxidoreductase (rxn08458_c), EC 1.5.1.37
   NADH + FAD + H+ ⇌ FADH2 + NAD  (cytosol)
   Genes: ljo:LJ_0549 or lamy:B1745_06620

33. Os03g0599800 protein (rxn21936_c), EC 5.4.99.30
   UDP-L-arabinofuranose ⇌ UDP-L-arabinose  (cytosol)
   Genes: lru:HMPREF0538_20380

34. dTDPglucose 4-epimerase (rxn32605_c), EC 5.1.3.2
   dTDPglucose ⇌ dTDP-galactose  (cytosol)
   Genes: lru:HMPREF0538_21547 or mmac:MSMAC_0175

35. Atp:L-Selenomethione S-Adenosyltransferase (rxn03264_c), EC 2.5.1.6
   H2O + ATP + Selenomethionine ⇌ Se-Adenosylselenomethionine + Phosphate + PPi + H+  (cytosol)
   Genes: lre:Lreu_1296 or gvg:HMPREF0421_20762

36. Dihydrolipoamide Dehydrogenase (rxn38078_c), EC 1.8.1.4
   Dihydrolipoamide + NAD ⇌ NADH + H+ + Lipoamide  (cytosol)
   Genes: lre:Lreu_0634

37. PYRUVATEDECARB-RXN (rxn38276_c), EC 1.2.4.1
   Lipoamide + Pyruvate + H+ → S-Acetyldihydrolipoamide + CO2  (cytosol)
   Genes: lre:Lreu_0631 or lrr:N134_03475

38. 3-Methyl-2-Oxobutanoate:Lipoamide Oxidoreductase(Decarboxylating And Acceptor-2-Methylpropanoylating) (rxn30541_c), EC 1.2.4.4
   3-Methyl-2-oxobutanoate + H+ + Lipoamide → S-(2-Methylpropionyl)-dihydrolipoamide + CO2  (cytosol)
   Genes: ara:Arad_3395

39. 2-oxoisovalerate dehydrogenase, putative / 3-methyl-2-oxobutanoate dehydrogenase, putative / branched-chain alpha-keto acid dehydrogenase E1 alpha subunit, putative (rxn31250_c), EC 1.2.4.4
   2-Oxo-3-methylvalerate + H+ + Lipoamide ⇌ S-(2-Methylbutanoyl)-dihydrolipoamide + CO2  (cytosol)
   Genes: ara:Arad_3395

40. GDP-mannose:D-Glc-beta-(1->4)-Glc-alpha-1-diphospho-ditrans,octacis-undecaprenol 3-alpha-mannosyltransferase (rxn16581_c), EC 2.4.1.252
   D-Glc-beta-(1->4)-Glc-alpha-1-diphospho-ditrans,octacis-undecaprenol + GDP-mannose ⇌ D-Man-alpha-(1->3)-D-Glc-beta-(1->4)-D-Glc-alpha-1-diphospho-ditrans,octacis-undecaprenol + GDP  (cytosol)
   Genes: prd:F7984_04750

41. tRNA-guanine:queuine tRNA-ribosyltransferase (rxn06485_c), EC 2.4.2.29
   Base Q + tRNA guanine ⇌ tRNA queuine + Guanine  (cytosol)
   Genes: lru:HMPREF0538_21757

42. [enzyme]-S-sulfanylcysteine:tRNA-uridine sulfurtransferase(ATP-hydrolysing) (rxn14132_c), EC 2.8.1.4
   tRNA uridine + C15812 + ATP ⇌ tRNA containing s2U + C15811 + PPi + AMP  (cytosol)
   Genes: lru:HMPREF0538_21848

43. precorrin-6Y C5,15-methyltransferase (decarboxylating) (rxn04051_c), EC 2.1.1.132
   Cobalt-precorrin 6B + 2 S-Adenosyl-L-methionine ⇌ Cobalt-precorrin 8 + CO2 + 2 S-Adenosyl-homocysteine + H+  (cytosol)
   Genes: clj:CLJU_c31900 or lcy:LC20004_04140 or mja:MJ_0391

44. CTP:tRNA cytidylyltransferase (rxn16221_c), EC 2.7.7.72
   tRNA with a 3' cytidine + CTP ⇌ tRNA with a 3' CC + PPi + H+  (cytosol)
   Genes: tye:THEYE_A1552 or lru:HMPREF0538_22024

45. ATP:tRNA adenylyltransferase (rxn16223_c), EC 2.7.7.72
   tRNA with a 3' CC + ATP ⇌ tRNA with a 3' CCA end + PPi + H+  (cytosol)
   Genes: tye:THEYE_A1552 or lru:HMPREF0538_22024

46. Melibiose Galactohydrolase (Glc-A) (rxn34775_c)
   H2O + Melibiose ⇌ Galactose + ALPHA-D-GLUCOSE  (cytosol)
   Genes: lor:AYI71_00880

47. B-Galactosidase (rxn29965_c), EC 3.2.1.108, 3.2.1.23
   D-Glucose + Galactose → LACT + H2O  (cytosol)
   Genes: lrt:LRI_1651 or lru:HMPREF0538_21494 or tsc:TSC_c19250 or lrs:PX52LOC_03356

48. Glucose 6-Phosphate Dehydrogenase (G6P-A) (rxn35355_c), EC 1.1.1.49
   NADP + 6-O-phosphonato-alpha-D-glucopyranose ⇌ NADPH + H+ + 6-phospho-D-glucono-1-5-lactone  (cytosol)
   Genes: lrt:LRI_0284

49. Cyanoglycoside glucohydrolase (rxn32425_c), EC 3.2.1.21
   Cyanoglycoside + H2O ⇌ Cyanohydrin + D-Glucose  (cytosol)
   Genes: noa:BKM31_32915

50. Udp-Glucose:1,2-Diacyl-3-O-(Alpha-D-Glucopyranosyl)-Sn-Glycerol (1->2) Glucosyltransferase (rxn06869_c), EC 2.4.1.208
   1,2-Diacyl-3-O-(alpha-D-glucopyranosyl)-sn-glycerol + UDP-glucose ⇌ Glcalpha1->2Glcalpha1->3acyl2Gro + UDP  (cytosol)
   Genes: fma:FMG_0874

51. Fructokinase (rxn33497_c), EC 2.7.1.1, 2.7.1.4
   ATP + D-Fructose ⇌ ADP + H+ + D-fructose-6-phosphate  (cytosol)
   Genes: lfr:LC40_1068 or lfe:LAF_1685

52. Acylphosphatase (rxn34191_c), EC 3.6.1.7
   H2O + 1,3-Bisphospho-D-glycerate → Phosphate + H+ + 3-Phosphoglycerate  (cytosol)
   Genes: lsj:LSJ_0571c

53. Phosphatidylglycerol synthase (n-C14:0) (rxn09109_c), EC 2.7.8.5
   CDP-1,2-ditetradecanoylglycerol + Glycerol-3-phosphate ⇌ Phosphatidylglycerophosphate ditetradecanoyl + CMP  (cytosol)

54. Lipid composition (lipid_rxn)
   0.005 Diglucosyl-1,2 dipalmitoylglycerol + 0.005 Phosphatidylglycerophosphate ditetradecanoyl + 0.005 Phosphatidylglycerophosphate dihexadecanoyl + 0.005 Phosphatidylglycerol dioctadecanoyl + 0.005 Diglucosyl-1,2 dimyristoylglycerol + 0.005 Monoglucosyl-1,2 dipalmitoylglycerol + 0.005 Monoglucosyl-1,2 dimyristoylglycerol → Lipid  (cytosol)

55. palmitoyl-UDP-glucosyltransferase (monoglucosyl) (rxn10280_c)
   1,2-Diacyl-sn-glycerol dihexadecanoyl + UDP-glucose ⇌ Monoglucosyl-1,2 dipalmitoylglycerol + UDP  (cytosol)

56. palmitoyl-UDP-glucosyltransferase (diglucosyl) (rxn10271_c)
   UDP-glucose + Monoglucosyl-1,2 dipalmitoylglycerol ⇌ UDP + Diglucosyl-1,2 dipalmitoylglycerol  (cytosol)

57. CDP-Diacylglycerol pyrophostatase (n-C16:0) (rxn08202_c), EC 3.6.1.26
   CDP-1,2-dihexadecanoylglycerol + H2O ⇌ 1,2-dihexadecanoyl-sn-glycerol 3-phosphate + CMP + H+  (cytosol)

58. palmitoyl-1-acylglycerol-3-phosphate O-acyltransferase (rxn10211_c), EC 2.3.1.51
   1-hexadecanoyl-sn-glycerol 3-phosphate + Palmitoyl-CoA ⇌ CoA + 1,2-dihexadecanoyl-sn-glycerol 3-phosphate  (cytosol)

59. diacylglycerol kinase (n-C16:0) (rxn34879_c), EC 2.7.1.107
   ATP + 1,2-Diacyl-sn-glycerol dihexadecanoyl ⇌ ADP + 1,2-dihexadecanoyl-sn-glycerol 3-phosphate  (cytosol)

60. 5',5'''-P-1,P-4-tetraphosphate phosphorylase (rxn12854_c)
   ADP + GTP + H+ ⇌ H2O + Phosphate + AppppA  (cytosol)

61. Teichoic acid biosynthesis (teichoicacid_rxn)
   N-Acetyl-beta-D-mannosaminyl-1,4-N-acetyl-D- glucosaminyldiphosphoundecaprenol + CDPglycerol → CMP + Teichoic acid  (cytosol)

62. Gram positive cell wall biosynthesis (GmPos_cellwall)
   0.05 Teichoic acid + 1.5 generic peptidoglycan (mass) → Cell Wall polymer  (cytosol)

63. DNA replication (dna_rxn)
   dATP + 0.5 dCTP + TTP + 0.5 dGTP + 4 ATP + H2O → DNA replication + 4 ADP + 4 Phosphate + PPi  (cytosol)

64. diacylglycerol kinase (n-C14:0) (rxn08295_c), EC 2.7.1.107
   1,2-Diacyl-sn-glycerol ditetradecanoyl + ATP ⇌ 1,2-ditetradecanoyl-sn-glycerol 3-phosphate + ADP  (cytosol)

65. CDP-Diacylglycerol pyrophostatase (n-C14:0) (rxn08200_c), EC 3.6.1.26
   CDP-1,2-ditetradecanoylglycerol + H2O ⇌ CMP + H+ + 1,2-ditetradecanoyl-sn-glycerol 3-phosphate  (cytosol)

66. myristoyl-1-acylglycerol-3-phosphate O-acyltransferase (rxn10212_c), EC 2.3.1.51
   H+ + Myristoyl-CoA + 1-tetradecanoyl-sn-glycerol 3-phosphate ⇌ CoA + 1,2-ditetradecanoyl-sn-glycerol 3-phosphate  (cytosol)

67. Pyridoxal 5'-Phosphate Synthase (Glutamine Hydrolyzing) (rxn23024_c), EC 4.3.3.6
   NH3 + ribose-5-phosphate + Glyceraldehyde3-phosphate → Pyridoxal phosphate + 4 H2O + Phosphate + H+  (cytosol)

68. Peptidoglycan synthesis (peptidoglycan_rxn)
   Undecaprenyl-diphospho-N-acetylmuramoyl-(N-acetylglucosamine)-L-alanyl-gamma-D-glutamyl-L-lysyl-D-alanyl-D-alanine + Undecaprenyl-diphospho-N-acetylmuramoyl--N-acetylglucosamine-L-ala-D-glu-meso-2-6-diaminopimeloyl-D-ala-D-ala + 4 ATP + H2O → generic peptidoglycan (mass) + Bactoprenyl diphosphate + 0.5 D-Alanine + 4 ADP + 4 Phosphate  (cytosol)

69. UDP-N-acetylmuramoyl-L-alanyl-D-gamma-glutamyl-meso-2,6-diaminopimelate-D-alanine L,D-carboxypeptidase (rxn09359_c)
   UDP-N-acetylmuramoyl-L-alanyl-D-gamma-glutamyl-meso-2,6-diaminopimelate-D-alanine + H2O ⇌ D-Alanine + UDP-N-acetylmuramoyl-L-alanyl-D-gamma-glutamyl-meso-2-6-diaminopimelate  (cytosol)

70. UDP-N-acetylmuramoyl-L-alanyl-gamma-D-glutamyl-L-lysyl-D-alanyl-D-alanine carboxypeptidase (rxn14121_c)
   H2O + UDPMurAc(oyl-L-Ala-D-gamma-Glu-L-Lys-D-Ala-D-Ala) ⇌ UDP-N-acetylmuramoyl-L-alanyl-D-glutamyl-L-lysyl-D-alanine + D-Alanine  (cytosol)

71. Udp-N-Acetylmuramoyl-L-Alanyl-Gamma-D-Glutamyl-L-Lysyl-D-Alanyl-D-Alanine Carboxypeptidase (rxn06744_c), EC 3.4.17.8
   H2O + UDP-N-acetylmuramoyl-L-alanyl-D-glutamyl-L-lysyl-D-alanyl-D-alanine ⇌ UDP-N-acetylmuramoyl-L-alanyl-D-glutamyl-L-lysyl-D-alanine + D-Alanine  (cytosol)

72. undecaprenyl-diphosphate synthase (rxn30323_c)
   (E,E,E,E,E,E,E,Z,Z) Decaprenyl diphosphate + Isopentenyldiphosphate ⇌ PPi + H+ + Bactoprenyl diphosphate  (cytosol)

73. Myristicoyl-CoA desaturase (n-C14:0CoA -> n-C14:1CoA) (rxn09460_c)
   Myristoyl-CoA + NADPH + O2 + 2 H+ ⇌ 2 H2O + NADP + Tetradecenoyl-CoA  (cytosol)

74. fatty-acid--CoA ligase (tetradecenoate), peroxisomal (rxn09451_c)
   ATP + CoA + tetradecenoate ⇌ PPi + AMP + Tetradecenoyl-CoA  (cytosol)

75. Ornithine Ketoacid Aminotransferase (rxn38908_c), EC 2.6.1.13
   Ornithine + p-hydroxyphenylpyruvate ⇌ L-Tyrosine + L-Glutamate5-semialdehyde  (cytosol)

76. RNA transcription (rna_rxn)
   0.5 CTP + 0.5 UTP + 2 ATP + 0.5 GTP + H2O → RNA transcription + 2 ADP + 2 Phosphate + PPi  (cytosol)

77. L-aspartate oxidase (rxn13812_c)
   FAD + L-Aspartate + Glycerone-phosphate → 2 H2O + Phosphate + H+ + FADH2 + Quinolinate  (cytosol)

78. Phosphatidylglycerol synthase (n-C16:0) (rxn09111_c), EC 2.7.8.5
   Glycerol-3-phosphate + CDP-1,2-dihexadecanoylglycerol ⇌ Phosphatidylglycerophosphate dihexadecanoyl + CMP  (cytosol)

79. fatty-acid--CoA ligase (n-C24:0), peroxisomal (rxn09446_c)
   tetracosanoate + ATP + CoA → Lignoceroyl-CoA + PPi + AMP + H+  (cytosol)

80. fatty acid oxidation (tetradecansoyl-CoA), peroxisomal (rxn09463_c)
   3 H2O + 3 NAD + 3 O2 + 3 CoA + Lignoceroyl-CoA ⇌ 3 NADH + 3 Acetyl-CoA + 3 H2O2 + 3 H+ + strcoa  (cytosol)

81. acetyl-CoA:phosphinothricin N-acetyltransferase (rxn15875_c), EC 2.3.1.183
   L-2-Amino-4-(hydroxymethylphosphinyl)butanoate + Acetyl-CoA ⇌ N-Acetylphinothricin + CoA + H+  (cytosol)
   Genes: mmw:Mmwyl1_0488 or svc:STVA_27230

82. Acetyl-Coa Carboxylase (Biotin-Dependent) (rxn34705_c), EC 6.4.1.2
   Acetyl-CoA + Carboxybiotin-carboxyl-carrier protein ⇌ Malonyl-CoA + Holo-[carboxylase]  (cytosol)
   Genes: lmu:LBLM1_09360 or lor:AYI71_07645

83. fatty acid synthase (n-C14:1) (rxn13281_c)
   3 NADPH + O2 + 4 H+ + Malonyl-CoA + ddca ⇌ tetradecenoate + 3 H2O + 3 NADP + CoA + CO2  (cytosol)

84. biotin carboxylase (rxn34708_c), EC 6.3.4.14
   H2CO3 + Holo-[carboxylase] + ATP ⇌ Carboxybiotin-carboxyl-carrier protein + ADP + Phosphate + H+  (cytosol)
   Genes: lff:LBFF_0337

85. Fatty acid oxidation (double bond on even num. carbon), peroxisomal (rxn09468_c)
   Octadecenoyl-CoA + 8 H2O + 8 NAD + NADPH + 8 O2 + 8 CoA ⇌ 8 NADH + NADP + 9 Acetyl-CoA + 8 H2O2 + 8 H+  (cytosol)

86. stearoyl-1-acylglycerol-3-phosphate O-acyltransferase (rxn10213_c), EC 2.3.1.51
   strcoa + 1-octadecanoyl-sn-glycerol 3-phosphate + H+ ⇌ CoA + 1,2-dioctadecanoyl-sn-glycerol 3-phosphate  (cytosol)

87. cardiolipin hydrolase (periplasm, n-C18:0) (rxn08224_c)
   cardiolipin tetraoctadecanoyl + H2O ⇌ 1,2-dioctadecanoyl-sn-glycerol 3-phosphate + Phosphatidylglycerol dioctadecanoyl  (cytosol)

88. cardiolipin synthase (periplasmic, n-C18:0) (rxn08231_c)
   2 Phosphatidylglycerol dioctadecanoyl ⇌ Glycerol + cardiolipin tetraoctadecanoyl  (cytosol)

89. stearoyl-CoA desaturase (n-C18:0CoA -> n-C18:1CoA) (rxn09458_c)
   NADPH + O2 + 2 H+ + strcoa ⇌ 2 H2O + NADP + Octadecenoyl-CoA  (cytosol)

90. mevalonate kinase (utp) (rxn09614_c)
   UTP + Mevalonic acid ⇌ UDP + H+ + 5-phosphomevalonate  (cytosol)

91. (E)-Octaprenyl-Diphosphate:Isopentenyl-Diphosphate Octaprenyltranstransferase (rxn05028_c), EC 2.5.1.-, 2.5.1.84, 2.5.1.85
   Isopentenyldiphosphate + Farnesylfarnesylgeraniol → Solanesyl diphosphate + PPi + H+  (cytosol)

92. OPPSYN-RXN (rxn38904_c), EC 2.5.1.-
   Isopentenyldiphosphate + Solanesyl diphosphate → PPi + H+ + (2E,6E,10E,14E,18E,22E,26E,30E,34E)-3,7,11,15,19,23,27,31,35,39-decamethyltetraconta-2,6,10,14,18,22,26,30,34,38-decaen-1-yl diphosphate  (cytosol)

93. undecaprenyl-diphosphate synthase (rxn30322_c)
   (2E,6E,10E,14E,18E,22E,26E,30E,34E)-3,7,11,15,19,23,27,31,35,39-decamethyltetraconta-2,6,10,14,18,22,26,30,34,38-decaen-1-yl diphosphate + Isopentenyldiphosphate → PPi + H+ + Bactoprenyl diphosphate  (cytosol)

94. myristoyl-glycerol-3-phosphate O-acyltransferase (rxn10203_c), EC 2.3.1.15
   Glycerol-3-phosphate + Myristoyl-CoA ⇌ 1-tetradecanoyl-sn-glycerol 3-phosphate + CoA  (cytosol)

95. Hydrogen selenide:NADP+ oxidoreductase (rxn06418_c), EC 1.8.1.2
   3 H2O + 3 NADPH + Selenide ⇌ 3 NADP + 10 H+ + Selenite  (cytosol)

96. acyl carrier protein synthase, mitochondrial (rxn09532_c)
   H2O + CoA → Adenosine 3-5-bisphosphate + 2 H+ + Phosphopantetheine  (cytosol)

97. 3'(2'),5'-BISPHOSPHATE-NUCLEOTIDASE-RXN (rxn32810_c), EC 3.1.3.7
   Adenosine 3-5-bisphosphate + H2O → Phosphate + AMP  (cytosol)
   Genes: dal:Dalk_2742 or cspu:CGC55_00370 or kst:KSMBR1_2007 or lrt:LRI_1385 or aue:C5O00_00730

98. Nitrite:Nitrite Oxidoreductase (rxn16597_c), EC 1.7.6.1
   3 Nitrite ⇌ Nitrate + H2O + H+ + 2 NO  (cytosol)

99. Nitric Oxide,Nad(P)H:Oxygen Oxidoreductase (rxn20769_c), EC 1.14.12.17
   2 O2 + 2 NO + NADH-P-OR-NOP ⇌ H+ + 2 Nitrate + NAD(P)+  (cytosol)

100. UDP-N-acetylmuramate:L-alanyl-gamma-D-glutamyl-meso-diaminopimelate-D-alanine ligase (rxn09360_c)
   ATP + UDP-MurNAc + L-alanine-D-glutamate-meso-2,6-diaminoheptanedioate-D-alanine ⇌ ADP + Phosphate + H+ + UDP-N-acetylmuramoyl-L-alanyl-D-gamma-glutamyl-meso-2,6-diaminopimelate-D-alanine  (cytosol)

101. rxn41598_c, EC 1.18.6.2
   40 H2O + 40 ATP + N2 + 12 Reduced-ferredoxins ⇌ 40 ADP + 40 Phosphate + 2 NH3 + 26 H+ + 3 H2 + 12 Oxidized-ferredoxins  (cytosol)

102. nitrogenase (rxn10580_c)
   8 ferredoxin (reduced) 2[4Fe-4S] + 32 H2O + 32 ATP + N2 ⇌ 8 ferredoxin (oxidized) 2[4Fe-4S] + 32 ADP + 32 Phosphate + 2 NH3 + 22 H+ + H2  (cytosol)

103. indolepyruvate ferredoxin oxidoreductase (phenylpyvurate) (rxn10562_c)
   CoA + Phenylpyruvate + 2 ferredoxin (oxidized) 2[4Fe-4S] ⇌ CO2 + H+ + Phenylacetyl-CoA + 2 ferredoxin (reduced) 2[4Fe-4S]  (cytosol)

104. aminopeptidase (pro-gly) (rxn08133_c), EC 3.4.11.2
   L-Prolinylglycine + H2O → Glycine + 2 H+ + L-Proline  (cytosol)

105. Glycerol-3-Phosphate: Acyl-Coa Acyltransferase (16:0) (rxn10202_c), EC 2.3.1.15
   H+ + Glycerol-3-phosphate + Palmitoyl-CoA ⇌ CoA + 1-hexadecanoyl-sn-glycerol 3-phosphate  (cytosol)

106. Aldehyde Dehydrogenase [Nad(P)+] (rxn36496_c), EC 1.2.1.5
   NADPH + octanoate → alpha-Tolualdehyde + H2O + NADP + 6 H+  (cytosol)

107. Sodium Pump (rxn18910_c), EC 3.6.3.9, 7.2.2.l
   H2O [extracellular] + ATP [cytosol] + 2 K+ [extracellular] + 3 Na+ [extracellular] ⇌ ADP [cytosol] + Phosphate [cytosol] + H+ [cytosol] + 2 K+ [cytosol] + 3 Na+ [cytosol]

108. myristoyl-UDP-glucosyltransferase (monoglucosyl) (rxn10281_c)
   UDP-glucose + 1,2-Diacyl-sn-glycerol ditetradecanoyl ⇌ UDP + Monoglucosyl-1,2 dimyristoylglycerol  (cytosol)

109. myristoyl-UDP-glucosyltransferase (diglucosyl) (rxn10272_c)
   Monoglucosyl-1,2 dimyristoylglycerol + UDP-glucose ⇌ Diglucosyl-1,2 dimyristoylglycerol + UDP  (cytosol)

110. Decaprenyl diphosphate synthase (rxn39069_c)
   7 Isopentenyldiphosphate + Farnesyldiphosphate ⇌ 7 PPi + 7 H+ + (E,E,E,E,E,E,E,Z,Z) Decaprenyl diphosphate  (cytosol)

Genes: mro:MROS_1678, labp:FJ695_01545, dak:DaAHT2_1538, psm:PSM_A2681, msj:MSSAC_2753, gee:GM3708_805, kst:KSMBR1_1896, cbb:CLD_2374, lsj:LSJ_0788, btp:D805_0402, cbf:CLI_2250, lrr:N134_07815, llm:llmg_2331, dal:Dalk_2742, cspu:CGC55_00370, kst:KSMBR1_2007, lrt:LRI_1385, aue:C5O00_00730, rpa:RPA0753, dvn:HQ394_03370, aol:S58_11700, fer:FNB15_04195, rpc:RPC_4017, bcee:V568_102001, hhl:Halha_2370, lmu:LBLM1_05515, lagg:B0E33_10030, vei:Veis_0353, cno:NT01CX_2157, stn:STND_1949, sgo:SGO_2013, cdj:BFC22_03470, ssr:SALIVB_1124, lho:LOOC260_110020, roc:HF520_02550, cth:Cthe_0605, sro:Sros_7952, scz:ABE83_04520, halr:EFA46_003105, lps:LPST_C2373, lrt:LRI_0118, wko:WKK_03690, gan:UMN179_01041, lru:HMPREF0538_21109, svl:Strvi_6015, aab:A4R43_38380, bic:LMTR13_09660, reh:H16_B1699, lre:Lreu_1589, lrt:LRI_1651, lru:HMPREF0538_21494, tsc:TSC_c19250, lrs:PX52LOC_03356, mmw:Mmwyl1_0488, svc:STVA_27230, lff:LBFF_0337, paih:ASL14_12330, lrr:N134_00945, lgl:AO203_08005, cmb:CSW64_19710, lft:FG051_05930, lac:LBA1001, pek:FFJ24_024330, lrt:LRI_0988, lpg:BB562_05050, pfla:Pflav_073950, lrr:N134_06025, lre:Lreu_0631, lrr:N134_03475, lmu:LBLM1_10140, ljo:LJ_0549, lamy:B1745_06620, lru:HMPREF0538_20380, lru:HMPREF0538_21547, mmac:MSMAC_0175, lre:Lreu_1296, gvg:HMPREF0421_20762, lre:Lreu_0634, prd:F7984_04750, lmu:LBLM1_09360, lor:AYI71_07645, lor:AYI71_14770, lru:HMPREF0538_21757, lru:HMPREF0538_21848, clj:CLJU_c31900, lcy:LC20004_04140, mja:MJ_0391, cug:C1N91_13290, rpc:RPC_0660, tye:THEYE_A1552, lru:HMPREF0538_22024, lor:AYI71_00880, lrt:LRI_0284, noa:BKM31_32915, fma:FMG_0874, lfr:LC40_1068, lfe:LAF_1685, lsj:LSJ_0571c, ara:Arad_3395